One subsystem of Path2Models BMID000000141051, a genome-scale metabolic model of Burkholderia cenocepacia (strain MC0-3): 1 reaction and 1 gene.
The model assigns no subsystems; reactions are grouped by the KEGG pathway of their KEGG reaction, so a group may be only a fragment of its pathway. Arrows are two-way because the pipeline did not curate directions.

1. 3alpha,7alpha,24-trihydroxy-5beta-cholestanoyl-CoA hydro-lyase [3alpha,7alpha-dihydroxy-5beta-cholest-24-enoyl-CoA-forming], EC 4.2.1.107
   H2O + (24E)-3α,7α-dihydroxy-5β-cholest-24-enoyl-CoA <-> (24R,25R)-3α,7α,24-trihydroxy-5β-cholestanoyl CoA  (intracellular)
   Genes: MetaCyc_GHD9_6942_MONOMER
   KEGG R04809

Subsystem: Primary bile acid biosynthesis